AGORA2 Acinetobacter baumannii ATCC 17978: NAD metabolism
Organism: Acinetobacter baumannii ATCC 17978
18 reactions and 15 genes.

1. L-aspartate oxidase, EC 1.4.3.16
   L-aspartate + Water + O2 → Hydrogen peroxide + Ammonium + Oxaloacetate  (cytosol)
   Genes: Acinetobacter_baumannii_ATCC_17978__.RAST.CDS.306

2. L-aspartate oxidase, EC 1.4.3.16
   L-aspartate + Fumarate → proton + Iminoaspartate + Succinate  (cytosol)

3. quinolinate synthase, EC 4.1.99.-
   Dihydroxyacetone phosphate + Iminoaspartate → 2 Water + hydrogenphosphate + quinolinate(2-)  (cytosol)
   Genes: Acinetobacter_baumannii_ATCC_17978__.RAST.CDS.2084

4. Nicotinate-Nucleotide Diphosphorylase (Carboxylating), EC 2.4.2.19
   2 proton + 5-Phospho-alpha-D-ribose 1-diphosphate + quinolinate(2-) → Carbon dioxide + Nicotinate D-ribonucleotide + Diphosphate  (cytosol)
   Genes: Acinetobacter_baumannii_ATCC_17978__.RAST.CDS.1364

5. Nicotinate-Nucleotide Adenylyltransferase, EC 2.7.7.1, 2.7.7.18
   ATP + proton + Nicotinate D-ribonucleotide → Deamino-NAD+ + Diphosphate  (cytosol)

6. NAD synthase (nh3), EC 6.3.1.5, 6.3.5.1
   ATP + Deamino-NAD+ + Ammonium → AMP + proton + Nicotinamide adenine dinucleotide + Diphosphate  (cytosol)
   Genes: Acinetobacter_baumannii_ATCC_17978__.RAST.CDS.2223

7. NAD Synthase (Glutamine-Hydrolysing), EC 6.3.5.1
   ATP + Deamino-NAD+ + L-glutamine + Water → AMP + L-glutamate + proton + Nicotinamide adenine dinucleotide + Diphosphate  (cytosol)
   Genes: Acinetobacter_baumannii_ATCC_17978__.RAST.CDS.2223

8. Nicotinate-nucleotide dimethylbenzimidazole phosphoribosyltransferase, EC 2.4.2.21
   5,6-Dimethylbenzimidazole + Nicotinate D-ribonucleotide → N1-(5-Phospho-alpha-D-ribosyl)-5,6-dimethylbenzimidazole + proton + Nicotinate  (cytosol)
   Genes: Acinetobacter_baumannii_ATCC_17978__.RAST.CDS.3080

9. NAPRTase, EC 2.4.2.11
   proton + Nicotinate + 5-Phospho-alpha-D-ribose 1-diphosphate → Nicotinate D-ribonucleotide + Diphosphate  (cytosol)
   Genes: Acinetobacter_baumannii_ATCC_17978__.RAST.CDS.1528

10. nucleotide phosphatase, EC 2.4.2.1
   proton + Nicotinate + alpha-D-Ribose 1-phosphate ⇌ Nicotinate D-ribonucleoside + hydrogenphosphate  (cytosol)
   Genes: Acinetobacter_baumannii_ATCC_17978__.RAST.CDS.1490

11. L-aspartate oxidase, EC 1.4.3.16
   L-aspartate + O2 → Hydrogen peroxide + proton + Iminoaspartate  (cytosol)
   Genes: Acinetobacter_baumannii_ATCC_17978__.RAST.CDS.306

12. NAD Kinase, EC 2.7.1.23
   ATP + Nicotinamide adenine dinucleotide → ADP + proton + Nicotinamide adenine dinucleotide phosphate  (cytosol)
   Genes: Acinetobacter_baumannii_ATCC_17978__.RAST.CDS.62

13. NAD kinase (dTTP), EC 2.7.1.23
   dTTP + Nicotinamide adenine dinucleotide → dTDP + proton + Nicotinamide adenine dinucleotide phosphate  (cytosol)
   Genes: Acinetobacter_baumannii_ATCC_17978__.RAST.CDS.62

14. Purine-Nucleoside Phosphorylase, EC 2.4.2.-, 2.4.2.1
   hydrogenphosphate + N-Ribosylnicotinamide ⇌ proton + Nicotinamide + alpha-D-Ribose 1-phosphate  (cytosol)
   Genes: Acinetobacter_baumannii_ATCC_17978__.RAST.CDS.1490

15. Nicotinamide Ribotide (NMN) Synthetase, EC 2.4.2.12
   proton + Nicotinamide + 5-Phospho-alpha-D-ribose 1-diphosphate → NMN + Diphosphate  (cytosol)
   Genes: Acinetobacter_baumannii_ATCC_17978__.RAST.CDS.3225

16. nicotinamide-nucleotide adenylyltransferase, EC 2.7.7.1, 2.7.7.18
   ATP + proton + NMN → Nicotinamide adenine dinucleotide + Diphosphate  (cytosol)
   Genes: Acinetobacter_baumannii_ATCC_17978__.RAST.CDS.325

17. nicotinamidase, EC 3.5.1.19
   Water + Nicotinamide → Nicotinate + Ammonium  (cytosol)
   Genes: Acinetobacter_baumannii_ATCC_17978__.RAST.CDS.1487

18. NAD(P) transhydrogenase (B-specific), EC 1.6.1.1
   Nicotinamide adenine dinucleotide + Nicotinamide adenine dinucleotide phosphate - reduced ⇌ Nicotinamide adenine dinucleotide - reduced + Nicotinamide adenine dinucleotide phosphate  (cytosol)
   Genes: Acinetobacter_baumannii_ATCC_17978__.RAST.CDS.112 or (Acinetobacter_baumannii_ATCC_17978__.RAST.CDS.1991 or Acinetobacter_baumannii_ATCC_17978__.RAST.CDS.1992) or Acinetobacter_baumannii_ATCC_17978__.RAST.CDS.1993

Genes: Acinetobacter_baumannii_ATCC_17978__.RAST.CDS.306, Acinetobacter_baumannii_ATCC_17978__.RAST.CDS.62, Acinetobacter_baumannii_ATCC_17978__.RAST.CDS.2223, Acinetobacter_baumannii_ATCC_17978__.RAST.CDS.1528, Acinetobacter_baumannii_ATCC_17978__.RAST.CDS.325, Acinetobacter_baumannii_ATCC_17978__.RAST.CDS.3225, Acinetobacter_baumannii_ATCC_17978__.RAST.CDS.1487, Acinetobacter_baumannii_ATCC_17978__.RAST.CDS.3080, Acinetobacter_baumannii_ATCC_17978__.RAST.CDS.1364, Acinetobacter_baumannii_ATCC_17978__.RAST.CDS.1490, Acinetobacter_baumannii_ATCC_17978__.RAST.CDS.2084, Acinetobacter_baumannii_ATCC_17978__.RAST.CDS.112, Acinetobacter_baumannii_ATCC_17978__.RAST.CDS.1991, Acinetobacter_baumannii_ATCC_17978__.RAST.CDS.1992, Acinetobacter_baumannii_ATCC_17978__.RAST.CDS.1993